Results_151006_Anaerobic_0.25_iMM904_NADcorrected_1127_FTHFLm (tlawrence3/Tasmanian-Devil): genome-scale metabolic model of Saccharomyces cerevisiae S288C
File Results_151006_Anaerobic_0.25_iMM904_NADcorrected_1127_FTHFLm.mat in the GitHub repository tlawrence3/Tasmanian-Devil.
iMM904_NADcorrected_1127_FTHFLm

The model has 733 reactions, 555 metabolites and 508 genes. Metabolites by compartment: cytosol 335, mitochondrion 106, extracellular space 105, nucleus 5, endoplasmic reticulum 4.
The model file names no subsystems; reactions are grouped by the subsystem or pathway that their identifiers have in BiGG, VMH, KEGG or MetaCyc, so a group may be only a fragment of its pathway.

Subsystems (reactions, genes):
- Exchange and demand reactions: 105, 0
- Transport, extracellular: 81, 54
- Nucleotide Salvage Pathway: 69, 26
- Transport, Mitochondrial: 65, 11
- Cofactor and Prosthetic Group Biosynthesis: 26, 17
- Alternate Carbon Metabolism: 21, 40
- Purine and Pyrimidine Biosynthesis: 20, 22
- Valine, leucine, and isoleucine metabolism: 17, 10
- Complex Alcohol Metabolism: 16, 14
- Phospholipid Biosynthesis: 15, 15
- Transport: 15, 13
- Citric Acid Cycle: 14, 22
- Glycolysis / Gluconeogenesis: 14, 29
- Reactions with no subsystem: 13, 16
- Pyruvate metabolism: 13, 21
- Folate Metabolism: 13, 12
- Tyrosine, Tryptophan, and Phenylalanine Metabolism: 13, 15
- Fatty Acid Metabolism: 11, 7
- Methionine Metabolism: 10, 10
- Sterol Metabolism: 10, 10
- Quinone Biosynthesis: 9, 9
- Oxidative Phosphorylation: 9, 56
- Arginine and proline metabolism: 8, 9
- Pentose phosphate pathway: 8, 10
- Glycine and Serine Metabolism: 7, 11
- Glycine, serine and threonine metabolism: 7, 6
- Sterol Biosynthesis: 7, 5
- Cysteine Metabolism: 6, 9
- Glutamate metabolism: 6, 7
- Fatty acid elongation: 6, 4
- Alanine and Aspartate Metabolism: 5, 7
- Transport, Nuclear: 5, 0
- Glycerophospholipid metabolism: 5, 5
- Phospholipid Metabolism: 5, 5
- Heme Biosynthesis: 4, 2
- Fatty acid activation: 4, 3
- Tryptophan metabolism: 4, 5
- Starch and sucrose metabolism: 3, 10
- Cholesterol metabolism: 3, 4
- Glycerolipid metabolism: 3, 3
- Methylglyoxal Metabolism: 3, 2
- Threonine and Lysine Metabolism: 3, 3
- Fructose and mannose metabolism: 3, 3
- Thiamine metabolism: 3, 1
- Aminosugars metabolism: 2, 2
- Nucleotides: 2, 2
- Glycine, serine, alanine, and threonine metabolism: 2, 2
- Butanoate metabolism: 2, 1
- Fatty acid biosynthesis: 2, 3
- Glycoprotein Metabolism: 2, 7
- Transport, Endoplasmic Reticular: 2, 0
- Galactose metabolism: 2, 3
- Purine synthesis: 2, 2
- Purine metabolism: 2, 2
- NAD Biosynthesis: 2, 3
- Inositol phosphate metabolism: 2, 1
- Anaplerotic Reactions: 2, 2
- Propanoate metabolism: 1, 0
- Transport of unknown mechanism: 1, 0
- IMP Biosynthesis: 1, 1
- Pentose and glucuronate interconversions: 1, 1
- Asparagine metabolism: 1, 4
- Biomass and maintenance functions: 1, 0
- Carnitine shuttle: 1, 2
- Nucleotide Metabolism: 1, 2
- Pyrimidine metabolism: 1, 1
- Fatty Acid Degradation: 1, 3
- Terpenoid backbone biosynthesis: 1, 0
- GlycolysisGluconeogenesis: 1, 1
- Glutathione metabolism: 1, 5
- --: 1, 0
- TCA cycle: 1, 2
- Aromatic Compounds Degradation, Phenylacetyl CoA Catabolom: 1, 4
- Histidine metabolism: 1, 5
- Methionine and cysteine metabolism: 1, 0
- Cofactor and Prosthetic Group Metabolism: 1, 3
- Xylose Metabolism: 1, 1

Biomass reaction R_biomass_published: 1.1348 1 3 beta D Glucan [cytosol] + 0.4588 L_Alanine [cytosol] + 0.046 AMP [cytosol] + 0.1607 L_Arginine [cytosol] + 0.1017 L_Asparagine [cytosol] + 0.2975 L_Aspartate [cytosol] + 59.276 ATP [cytosol] + 1e-06 cAMP [cytosol] + 1e-06 Chitin monomer [cytosol] + 0.0447 CMP [cytosol] + 1e-06 Coenzyme_A [cytosol] + 0.0066 L_Cysteine [cytosol] + 0.0036 dAMP [cytosol] + 0.0024 dCMP [cytosol] + 0.0024 dGMP [cytosol] + 0.0036 dTMP [cytosol] + 0.0007 Ergosterol [cytosol] + 1e-06 Flavin adenine dinucleotide oxidized [cytosol] + 0.1054 L_Glutamine [cytosol] + 0.3018 L_Glutamate [cytosol] + 0.2904 Glycine [cytosol] + 0.5185 Glycogen [cytosol] + 0.046 GMP [cytosol] + 1e-06 Reduced_glutathione [cytosol] + 59.276 H2O [cytosol] + 0.0663 L_Histidine [cytosol] + 0.1927 L_Isoleucine [cytosol] + 0.2964 L_Leucine [cytosol] + 0.2862 L_Lysine [cytosol] + 0.8079 Mannan [cytosol] + 0.0507 L_Methionine [cytosol] + 1e-06 Nicotinamide adenine dinucleotide [cytosol] + 6e-06 Phosphatidate yeast specific [cytosol] + 6e-05 Phosphatidylcholine yeast specific [cytosol] + 4.5e-05 phosphatidylethanolamine yeast specific [cytosol] + 0.1339 L_Phenylalanine [cytosol] + 1e-06 Protoheme [mitochondrion] + 0.1647 L_Proline [cytosol] + 1.7e-05 phosphatidylserine yeast specific [cytosol] + 5.3e-05 phosphatidyl 1D myo inositol yeast specific [cytosol] + 1e-06 Ubiquinone_6 [mitochondrion] + 0.00099 Riboflavin [cytosol] + 0.1854 L_Serine [cytosol] + 0.02 Sulfate [cytosol] + 1e-06 5 6 7 8 Tetrahydrofolate [cytosol] + 1e-06 Thiamin_triphosphate [cytosol] + 0.1914 L_Threonine [cytosol] + 0.0234 Trehalose [cytosol] + 6.6e-05 triglyceride yeast specific [cytosol] + 0.0284 L_Tryptophan [cytosol] + 0.102 L_Tyrosine [cytosol] + 0.0599 UMP [cytosol] + 0.2646 L_Valine [cytosol] + 0.0015 zymosterol [cytosol] => 59.276 ADP [cytosol] + 58.7 H [cytosol] + 59.305 Phosphate [cytosol]